Inositol phosphate metabolism in Acinetobacter baumannii Naval 13
Subsystem of AGORA2 Acinetobacter baumannii Naval 13, a genome-scale metabolic model of Acinetobacter baumannii Naval 13, version 2.01. It holds 3 reactions and 1 gene.

- Water + 1D-myo-inositol 1-phosphate(2-) -> myo-inositol + hydrogenphosphate in the cytosol. Myo-Inositol 1-Phosphatase (EC 3.1.3.25), encoded by ACINNAV13_RS12775.
- Water + 1D-myo-inositol 3-phosphate(2-) -> myo-inositol + hydrogenphosphate in the cytosol. Myo-Inositol 3-Phosphatase (EC 3.1.3.25), encoded by ACINNAV13_RS12775.
- Water + 1D-myo-inositol 4-phosphate(2-) -> myo-inositol + hydrogenphosphate in the cytosol. Myo-Inositol 4-Phosphatase (EC 3.1.3.25), encoded by ACINNAV13_RS12775.